# Cardiolipin Biosynthesis CL(i-14:0/15:0/16:0/i-20:0) (SMP0312125)

Organism: Mus musculus
Category: Metabolite Pathway / Metabolic

## Description
Cardiolipin (CL) is an important component of the inner mitochondrial membrane where it constitutes about 20% of the total lipid composition. It is essential for the optimal function of numerous enzymes that are involved in mitochondrial energy metabolism (Wikipedia). Cardiolipin biosynthesis occurs mainly in the mitochondria, but there also exists an alternative synthesis route for CDP-diacylglycerol that takes place in the endoplasmic reticulum. This second route may supplement this pathway. All membrane-localized enzymes are coloured dark green in the image. First, dihydroxyacetone phosphate (or glycerone phosphate) from glycolysis is used by the cytosolic enzyme glycerol-3-phosphate dehydrogenase [NAD(+)] to synthesize sn-glycerol 3-phosphate. Second, the mitochondrial outer membrane enzyme glycerol-3-phosphate acyltransferase esterifies an acyl-group to the sn-1 position of sn-glycerol 3-phosphate to form 1-acyl-sn-glycerol 3-phosphate (lysophosphatidic acid or LPA). Third, the enzyme 1-acyl-sn-glycerol-3-phosphate acyltransferase converts LPA into phosphatidic acid (PA or 1,2-diacyl-sn-glycerol 3-phosphate) by esterifying an acyl-group to the sn-2 position of the glycerol backbone. PA is then transferred to the inner mitochondrial membrane to continue cardiolipin synthesis. Fourth, magnesium-dependent phosphatidate cytidylyltransferase catalyzes the conversion of PA into CDP-diacylglycerol. Fifth, CDP-diacylglycerol--glycerol-3-phosphate 3-phosphatidyltransferase synthesizes phosphatidylglycerophosphate (PGP). Sixth, phosphatidylglycerophosphatase and protein-tyrosine phosphatase dephosphorylates PGP to form phosphatidylglycerol (PG). Last, cardiolipin synthase catalyzes the synthesis of cardiolipin by transferring a phosphatidyl group from a second CDP-diacylglycerol to PG. It requires a divalent metal cation cofactor.

## Reactions among these elements
1. Dihydroxyacetone phosphate + NADH => Glycerol 3-phosphate + NAD; catalyst: Glycerol-3-phosphate dehydrogenase [NAD(+)], cytoplasmic (Gpd1)
2. Isotetradecanoyl-CoA + Glycerol 3-phosphate => Coenzyme A + LysoPA(i-14:0/0:0); catalyst: Glycerol-3-phosphate acyltransferase

## Proteins
Glycerol-3-phosphate dehydrogenase [NAD(+)], cytoplasmic (Gpd1, P13707); Glycerol-3-phosphate dehydrogenase [NAD(+)], cytoplasmic (Gpd1, Q5DTS5); 1-Acyl-sn-glycerol-3-phosphate acyltransferase epsilon (Agpat5, Q9D1E8); 1-acyl-sn-glycerol-3-phosphate acyltransferase epsilon (Agpat5, Q8CGN6); Phosphatidate cytidylyltransferase 2 (Cds2, Q99L43); Phosphatidate cytidylyltransferase 2 (Cds2, Q6NSU1); CDP-diacylglycerol--glycerol-3-phosphate 3-phosphatidyltransferase, mitochondrial (Pgs1, Q8BHF7); CDP-diacylglycerol--glycerol-3-phosphate 3-phosphatidyltransferase, mitochondrial (Pgs1, Q8R4R7); Phosphatidylglycerophosphatase and protein-tyrosine phosphatase 1 (Ptpmt1, Q66GT5); Phosphatidylglycerophosphatase and protein-tyrosine phosphatase 1 (Ptpmt1, Q9D622); Glycerol-3-phosphate acyltransferase; Cardiolipin synthase

## Genes in the diagram
Gpam, Crls1

## Metabolites
Coenzyme A; Cytidine monophosphate; Cytidine triphosphate; Dihydroxyacetone phosphate; Glycerol 3-phosphate; Hydrogen Ion; Isotetradecanoyl-CoA; LysoPA(i-14:0/0:0); NAD; NADH; Pentadecanoyl-CoA; PG(16:0/16:0); Phosphate; Pyrophosphate; Water

## References
PMID 3027100, PMID 3755721, PMID 3015943, PMID 1721057, PMID 16682971, PMID 16141072